beta-Lactam resistance - Rhodococcus sp. D-6
KEGG pathway rhox01501
Organism: Rhodococcus sp. D-6 (Prokaryotes > Bacteria > Actinomycetota > Rhodococcus)
The steps and any description are KEGG's general ones. This genome's genes are matched to them by orthology.
Class: Human Diseases > Drug resistance: antimicrobial

Interactions and regulation (reference wiring, genes placed by orthology):
* Key: -> activation, -| inhibition, => induced expression, =| repressed expression, --- binding, -+- dissociation, ..> indirect effect, -/- lost interaction, ... state change.
* RBB84_16285 [nagZ] -| RBB84_08470 [blaI] (indirect effect)
* RBB84_08470 [blaI] =| bla
* bla -| beta-Lactam antibiotics
* beta-Lactam antibiotics -| RBB84_09690 [ftsI]
* beta-Lactam antibiotics -> RBB84_08475 [blaR1]
* RBB84_08475 [blaR1] -| RBB84_08470 [blaI]

Genes:
* RBB84_16285: glycoside hydrolase family 3 N-terminal domain-containing protein [K01207; EC 3.2.1.52]
* RBB84_08475: M56 family metallopeptidase [K02172]
* RBB84_08470: BlaI/MecI/CopY family transcriptional regulator [K02171]
* bla (RBB84_00280): (GenBank) class A beta-lactamase [K17836; EC 3.5.2.6]
* RBB84_09690: penicillin-binding protein 2 [K03587; EC 3.4.16.4]

Modules complete in this genome:
* beta-Lactam resistance, Bla system (M00627)
